One subsystem of AGORA2 Bacillus thuringiensis serovar berliner ATCC 10792, a genome-scale metabolic model of Bacillus thuringiensis serovar berliner ATCC 10792, version 2.01: 13 reactions and 14 genes.

1. N-Acetylglucosamine Kinase, EC 2.7.1.59
   N-acetyl-D-glucosamine + ATP -> N-acetyl-D-glucosamine 6-phosphate(2-) + ADP + H+  (cytosol)

2. N-Acetylglucosamine-6-Phosphate Deacetylase, EC 3.5.1.25
   N-acetyl-D-glucosamine 6-phosphate(2-) + H2O -> Acetate + D-Glucosamine 6-phosphate  (cytosol)
   Genes: nagA

3. Glucosamine-6-Phosphate Deaminase, EC 3.5.99.6
   D-Glucosamine 6-phosphate + H2O -> D-Fructose 6-phosphate + Ammonium  (cytosol)
   Genes: nagB

4. Glutamine-Fructose-6-Phosphate Transaminase, EC 2.6.1.16
   D-Fructose 6-phosphate + L-glutamine -> D-Glucosamine 6-phosphate + L-glutamate  (cytosol)
   Genes: 527031.3.3024.peg

5. CDPglucose 4,6-hydro-lyase, EC 4.2.1.45
   CDPglucose -> CDP-4-dehydro-6-deoxy-D-glucose + H2O  (cytosol)
   Genes: rfbG

6. UDP-N-Acetylglucosamine Diphosphorylase, EC 2.7.7.23
   N-Acetyl-D-glucosamine 1-phosphate + H+ + UTP -> Diphosphate + UDP-N-acetyl-alpha-D-glucosamine(2-)  (cytosol)
   Genes: 527031.3.1790_5_4.peg

7. UDP-N-acetylglucosamine 2-epimerase, EC 5.1.3.14
   UDP-N-acetyl-alpha-D-glucosamine(2-) <-> UDP-N-acetyl-D-mannosamine  (cytosol)
   Genes: wecB

8. beta-1,4-N-acetylmannosaminyltransferase, EC 2.4.1.187
   UDP-N-acetyl-D-mannosamine + Undecaprenyl diphospho N-acetyl-glucosamine <-> N-Acetyl-beta-D-mannosaminyl-1,4-N-acetyl-D- glucosaminyldiphosphoundecaprenol + H+ + UDP  (cytosol)
   Genes: BTHUR0008_RS13715 or BTHUR0008_RS25740

9. UDP-N-acetyl-D-mannosamine oxidoreductase, EC 1.1.1.336
   H2O + 2 NAD+ + UDP-N-acetyl-D-mannosamine -> 3 H+ + 2 NADH + UDP-N-acetyl-D-mannosaminouronate  (cytosol)
   Genes: wecC

10. UDP-N-acetyl-D-glucosamine 2-epimerase (Hydrolysis), EC 3.2.1.183, 5.1.3.14, 5.1.3.7
   H2O + UDP-N-acetyl-alpha-D-glucosamine(2-) <-> N-acetyl-D-mannosamine + H+ + UDP  (cytosol)
   Genes: wecB

11. N-acetylneuraminate synthase, EC 2.5.1.56, 4.1.3.19
   N-acetyl-D-mannosamine + H2O + Phosphoenolpyruvate -> N-acetylneuraminate + phosphate  (cytosol)
   Genes: pseI

12. UDP-N-Acetylglucosamine 4-Epimerase, EC 5.1.3.7
   UDP-N-acetyl-alpha-D-glucosamine(2-) <-> UDP-N-acetyl-D-galactosamine(2-)  (cytosol)
   Genes: galE or BTHUR0008_RS29860 or galE or BTHUR0008_RS01345

13. UDP-N-acetylglucosamine 1-carboxyvinyltransferase (EC 2.5.1.7)
   Phosphoenolpyruvate + UDP-N-acetyl-alpha-D-glucosamine(2-) <-> phosphate + UDP-N-acetyl-3-O-(1-carboxyvinyl)-D-glucosamine  (cytosol)
   Genes: murA or murA

Genes: pseI, nagA, rfbG, nagB, 527031.3.3024.peg, BTHUR0008_RS13715, BTHUR0008_RS25740, wecC, wecB, galE, BTHUR0008_RS29860, BTHUR0008_RS01345, murA, 527031.3.1790_5_4.peg

Subsystem: Aminosugar metabolism